Pathway: Sulfur metabolism - Citrobacter sp. XT1-2-2
KEGG pathway cix00920
Organism: Citrobacter sp. XT1-2-2 (Prokaryotes > Bacteria > Enterobacteria > Citrobacter)
Genes are placed on KEGG's reference pathway by orthology. The organism may not use every step.
Only part of this genome's gene assignments is listed here.
Class: Metabolism > Energy metabolism

[Assimilatory sulfate reduction, sulfate => H2S (module M00176, complete in this genome)]
(1) Sulfate <=> Adenylyl sulfate. ATP + Sulfate <=> Diphosphate + Adenylyl sulfate (R00529, EC 2.7.7.4). Catalysed by sulfate adenylyltransferase subunit 1: cysN (M4I31_04850); sulfate adenylyltransferase subunit 2: cysD (M4I31_04845).
(2) Adenylyl sulfate => 3'-Phosphoadenylyl sulfate. ATP + Adenylyl sulfate <=> ADP + 3'-Phosphoadenylyl sulfate (R00509, EC 2.7.1.25). Catalysed by adenylylsulfate kinase: cysC (M4I31_04855).
(3) 3'-Phosphoadenylyl sulfate => Sulfite. Thioredoxin + 3'-Phosphoadenylyl sulfate <=> Thioredoxin disulfide + Sulfite + Adenosine 3',5'-bisphosphate (R02021, EC 1.8.4.8). Catalysed by phosphoadenosine phosphosulfate reductase: cysH (M4I31_04835).
(4) Sulfite <=> Hydrogen sulfide. Hydrogen sulfide + 3 NADP+ + 3 H2O <=> Sulfite + 3 NADPH + 3 H+ (R00858, EC 1.8.1.2). Catalysed by sulfite reductase (NADPH) flavoprotein alpha-component: cysJ (M4I31_04825); sulfite reductase (NADPH) hemoprotein beta-component: cysI (M4I31_04830).

[Cysteine biosynthesis, serine => cysteine (module M00021, complete in this genome)]
(1) L-Serine => O-Acetyl-L-serine. L-Serine + Acetyl-CoA <=> O-Acetyl-L-serine + CoA (R00586, EC 2.3.1.30). Catalysed by serine O-acetyltransferase: cysE (M4I31_00680).
(2) O-Acetyl-L-serine + Hydrogen sulfide => L-Cysteine. O-Acetyl-L-serine + Hydrogen sulfide <=> L-Cysteine + Acetate (R00897, EC 2.5.1.47). Catalysed by cysteine synthase: cysK (M4I31_07040).

[Further reactions]
3'-Phosphoadenylyl sulfate => Adenylyl sulfate. 3'-Phosphoadenylyl sulfate + H2O <=> Adenylyl sulfate + Orthophosphate (R00508, EC 3.1.3.7). Catalysed by 3'(2'), 5'-bisphosphate nucleotidase: cysQ (M4I31_21240).
O-Succinyl-L-homoserine + Hydrogen sulfide => Succinate + L-Homocysteine. O-Succinyl-L-homoserine + Hydrogen sulfide <=> L-Homocysteine + Succinate (R01288, EC 2.5.1.48). Catalysed by cystathionine gamma-synthase: metB (M4I31_22640).
Dimethyl sulfoxide => Dimethyl sulfide. Dimethyl sulfide + Menaquinone + H2O <=> Dimethyl sulfoxide + Menaquinol (R09501, EC 1.8.5.3). Catalysed by anaerobic dimethyl sulfoxide reductase subunit A: dmsA (M4I31_15180); anaerobic dimethyl sulfoxide reductase subunit B: dmsB (M4I31_12065), dmsB (M4I31_15175).
Thiosulfate => Sulfite. Thiosulfate + Cyanide ion <=> Sulfite + Thiocyanate (R01931, EC 2.8.1.1). Catalysed by thiosulfate/3-mercaptopyruvate sulfurtransferase: sseA (M4I31_06555); thiosulfate sulfurtransferase: glpE (M4I31_01570); thiosulfate sulfurtransferase: pspE (M4I31_10960).
Thiosulfate <=> Hydrogen sulfide + Sulfite. Thiosulfate + Menaquinol <=> Sulfite + Hydrogen sulfide + Menaquinone (R10149, EC 1.8.5.5). Catalysed by thiosulfate reductase / polysulfide reductase chain A: phsA (M4I31_09015); thiosulfate reductase electron transport protein: phsB (M4I31_09020); thiosulfate reductase cytochrome b subunit: M4I31_09025, M4I31_12880.
Tetrathionate => Thiosulfate. Tetrathionate + 2 e- <=> 2 Thiosulfate (R10150). Catalysed by tetrathionate reductase subunit A: ttrA (M4I31_12935); tetrathionate reductase subunit B: ttrB (M4I31_12925); tetrathionate reductase subunit C: ttrC (M4I31_12930).
L-Homoserine => O-Succinyl-L-homoserine. Succinyl-CoA + L-Homoserine <=> CoA + O-Succinyl-L-homoserine (R01777, EC 2.3.1.46). Catalysed by homoserine O-succinyltransferase/O-acetyltransferase: metA (M4I31_22300).
Taurine => Sulfite. Taurine + 2-Oxoglutarate + Oxygen <=> Sulfite + Aminoacetaldehyde + Succinate + CO2 (R05320, EC 1.14.11.17). Catalysed by taurine dioxygenase: tauD (M4I31_18100).
Alkanesulfonate => Sulfite. Alkanesulfonate + Reduced FMN + Oxygen <=> Aldehyde + FMN + Sulfite + H2O (R07210, EC 1.14.14.5). Catalysed by FMN reductase: ssuE (M4I31_14985); alkanesulfonate monooxygenase: ssuD (M4I31_14995).
Methanesulfonic acid => Sulfite. Methanesulfonic acid + Reduced FMN + Oxygen <=> FMN + Sulfite + H2O + Formaldehyde (R10206, EC 1.14.14.34, 1.14.14.5). Catalysed by FMN reductase: ssuE; alkanesulfonate monooxygenase: ssuD.

[Other genes on the map]
cysA (M4I31_06995): sulfate\/thiosulfate ABC transporter ATP-binding protein CysA [K02045; EC 7.3.2.3]
cysT (M4I31_06985): sulfate/thiosulfate transport system permease protein [K02046]
cysW (M4I31_06990): sulfate/thiosulfate transport system permease protein [K02047]
tauB (M4I31_18110): taurine ABC transporter ATP-binding subunit [K10831; EC 7.6.2.7]
tauA (M4I31_18115): taurine transport system substrate-binding protein [K15551]
tauC (M4I31_18105): taurine transport system permease protein [K15552]
ssuC (M4I31_15000): sulfonate transport system permease protein [K15554]
ssuB (M4I31_15005): aliphatic sulfonates ABC transporter ATP-binding protein [K15555; EC 7.6.2.14]
sbp (M4I31_22775): sulfate/thiosulfate transport system substrate-binding protein [K23163]

[Modules complete in this genome]
Cysteine biosynthesis, serine => cysteine (M00021)
Assimilatory sulfate reduction, sulfate => H2S (M00176)
